One subsystem of KBase model GCF_000212395.1, a genome-scale metabolic model of Thermodesulfobium narugense DSM 14796: 18 reactions and 14 genes.
The model file names no subsystems; reactions are grouped by the subsystem or pathway that their identifiers have in BiGG, VMH, KEGG or MetaCyc, so a group may be only a fragment of its pathway.

1. Shikimate:NADP+ 3-oxidoreductase, EC 1.1.1.25, 1.1.1.282
   NADP + Shikimate <-> NADPH + H+ + 3-Dehydroshikimate  (cytosol)
   Genes: THENA_RS08485

2. 3-Dehydroshikimate hydro-lyase, EC 4.2.1.118
   3-Dehydroshikimate -> H2O + Protocatechuate  (cytosol)

3. Phosphoenolpyruvate:D-erythrose-4-phosphate C-(1-carboxyvinyl)transferase (phosphate hydrolysing, 2-carboxy-2-oxoethyl-forming), EC 2.5.1.54, 4.1.2.15
   H2O + Phosphoenolpyruvate + D-Erythrose4-phosphate -> Phosphate + DAHP  (cytosol)
   Genes: THENA_RS03775

4. 2-Dehydro-3-deoxy-D-arabino-heptonate 7-phosphate phosphate-lyase (cyclyzing), EC 4.2.3.4
   DAHP -> Phosphate + 5-Dehydroquinate  (cytosol)
   Genes: THENA_RS08490

5. 3-Dehydroquinate hydro-lyase, EC 4.2.1.10
   5-Dehydroquinate -> H2O + 3-Dehydroshikimate  (cytosol)
   Genes: THENA_RS06860

6. ATP:shikimate 3-phosphotransferase, EC 2.7.1.71
   ATP + Shikimate -> ADP + H+ + 3-phosphoshikimate  (cytosol)

7. Phosphoenolpyruvate:3-phosphoshikimate 5-O-(1-carboxyvinyl)-transferase, EC 2.5.1.19
   Phosphoenolpyruvate + 3-phosphoshikimate <-> Phosphate + 5-O--1-Carboxyvinyl-3-phosphoshikimate  (cytosol)
   Genes: THENA_RS03785

8. 5-O-(1-Carboxyvinyl)-3-phosphoshikimate phosphate-lyase (chorismate-forming), EC 4.2.3.5
   5-O--1-Carboxyvinyl-3-phosphoshikimate -> Phosphate + Chorismate  (cytosol)
   Genes: THENA_RS08500

9. Chorismate pyruvate-lyase (amino-accepting), EC 4.1.3.27
   L-Glutamine + Chorismate -> Pyruvate + L-Glutamate + H+ + Anthranilate  (cytosol)
   Genes: THENA_RS09355 and THENA_RS09360

10. N-(5-Phospho-D-ribosyl)anthranilate:pyrophosphate phosphoribosyl-transferase, EC 2.4.2.18
   Anthranilate + PRPP -> PPi + H+ + N-5-phosphoribosyl-anthranilate  (cytosol)
   Genes: THENA_RS09365

11. N-(5-Phospho-beta-D-ribosyl)anthranilate ketol-isomerase, EC 5.3.1.24
   N-5-phosphoribosyl-anthranilate <-> 1-(2-carboxyphenylamino)-1-deoxyribulose 5-phosphate  (cytosol)
   Genes: THENA_RS09375

12. 1-(2-Carboxyphenylamino)-1-deoxy-D-ribulose-5-phosphate carboxy-lyase(cyclizing), EC 4.1.1.48
   H+ + 1-(2-carboxyphenylamino)-1-deoxyribulose 5-phosphate -> H2O + CO2 + Indoleglycerol phosphate  (cytosol)
   Genes: THENA_RS09370

13. (1S,2R)-1-C-(indol-3-yl)glycerol 3-phosphate D-glyceraldehyde-3-phosphate-lyase, EC 4.1.2.8, 4.2.1.20
   Indoleglycerol phosphate <-> Glyceraldehyde3-phosphate + indol  (cytosol)
   Genes: THENA_RS09385 and THENA_RS09380

14. L-serine hydro-lyase (adding indole; L-tryptophan-forming), EC 4.2.1.122, 4.2.1.20
   L-Serine + indol -> H2O + L-Tryptophan  (cytosol)
   Genes: THENA_RS09385 and THENA_RS09380

15. chorismate pyruvate-lyase (amino-accepting; anthranilate-forming), EC 4.1.3.27
   NH3 + Chorismate -> H2O + Pyruvate + H+ + Anthranilate  (cytosol)
   Genes: THENA_RS09355 and THENA_RS09360

16. Chorismate pyruvatemutase, EC 5.4.99.5
   Chorismate -> Prephenate  (cytosol)

17. prephenate hydro-lyase (decarboxylating; phenylpyruvate-forming), EC 4.2.1.51, 4.2.1.91
   H+ + Prephenate -> H2O + CO2 + Phenylpyruvate  (cytosol)
   Genes: THENA_RS08415

18. Prephenate:NADP+ oxidoreductase(decarboxylating), EC 1.3.1.13
   NADP + Prephenate -> NADPH + CO2 + p-hydroxyphenylpyruvate  (cytosol)

Genes: THENA_RS09385, THENA_RS09380, THENA_RS08490, THENA_RS09355, THENA_RS09360, THENA_RS08485, THENA_RS08415, THENA_RS08500, THENA_RS09375, THENA_RS09365, THENA_RS03785, THENA_RS06860, THENA_RS03775, THENA_RS09370

Subsystem: Phenylalanine, tyrosine and tryptophan biosynthesis